# Cardiolipin Biosynthesis CL(18:2(9Z,11Z)/18:2(9Z,12Z)/18:1(9Z)/16:0) (SMP0294150)

Organism: Mus musculus
Category: Metabolite Pathway / Metabolic
Propagated by homology from SMP0216566

## Description
Cardiolipin (CL) is an important component of the inner mitochondrial membrane where it constitutes about 20% of the total lipid composition. It is essential for the optimal function of numerous enzymes that are involved in mitochondrial energy metabolism (Wikipedia). Cardiolipin biosynthesis occurs mainly in the mitochondria, but there also exists an alternative synthesis route for CDP-diacylglycerol that takes place in the endoplasmic reticulum. This second route may supplement this pathway. All membrane-localized enzymes are coloured dark green in the image. First, dihydroxyacetone phosphate (or glycerone phosphate) from glycolysis is used by the cytosolic enzyme glycerol-3-phosphate dehydrogenase [NAD(+)] to synthesize sn-glycerol 3-phosphate. Second, the mitochondrial outer membrane enzyme glycerol-3-phosphate acyltransferase esterifies an acyl-group to the sn-1 position of sn-glycerol 3-phosphate to form 1-acyl-sn-glycerol 3-phosphate (lysophosphatidic acid or LPA). Third, the enzyme 1-acyl-sn-glycerol-3-phosphate acyltransferase converts LPA into phosphatidic acid (PA or 1,2-diacyl-sn-glycerol 3-phosphate) by esterifying an acyl-group to the sn-2 position of the glycerol backbone. PA is then transferred to the inner mitochondrial membrane to continue cardiolipin synthesis. Fourth, magnesium-dependent phosphatidate cytidylyltransferase catalyzes the conversion of PA into CDP-diacylglycerol. Fifth, CDP-diacylglycerol--glycerol-3-phosphate 3-phosphatidyltransferase synthesizes phosphatidylglycerophosphate (PGP). Sixth, phosphatidylglycerophosphatase and protein-tyrosine phosphatase dephosphorylates PGP to form phosphatidylglycerol (PG). Last, cardiolipin synthase catalyzes the synthesis of cardiolipin by transferring a phosphatidyl group from a second CDP-diacylglycerol to PG. It requires a divalent metal cation cofactor.

## References
PMID 3027100, PMID 3755721, PMID 3015943, PMID 1721057, PMID 16682971, PMID 16141072